Lactobacillus paracasei subsp. paracasei Lpp70 (Tjmoutinho/Lactobacillus): Pantothenate and CoA biosynthesis
Organism: Lacticaseibacillus paracasei subsp. paracasei Lpp70
11 reactions and 8 genes.
The model file names no subsystems; reactions are grouped by the subsystem or pathway that their identifiers have in BiGG, VMH, KEGG or MetaCyc, so a group may be only a fragment of its pathway.

1. CoA:apo-[acyl-carrier-protein] pantetheinephosphotransferase (rxn06023_c), EC 2.7.8.-, 2.7.8.7
   CoA + apo-ACP <-> Adenosine 3-5-bisphosphate + ACP  (cytosol)
   Genes: 1256198_._3_._peg_._1371 or 1256198_._3_._peg_._1454

2. ATP:pantothenate 4'-phosphotransferase (rxn12510_c), EC 2.7.1.33
   ATP + PAN <-> ADP + H+ + 4-phosphopantothenate  (cytosol)
   Genes: 1256198_._3_._peg_._1981 or 1256198_._3_._peg_._1981

3. (R)-4'-Phosphopantothenate:L-cysteine ligase (rxn09177_c), EC 6.3.2.5
   CTP + L-Cysteine + 4-phosphopantothenate -> PPi + CMP + 2 H+ + (R)-4'-Phosphopantothenoyl-L-cysteine  (cytosol)
   Genes: 1256198_._3_._peg_._2054

4. ATP:pantothenate 4'-phosphotransferase (rxn03047_c), EC 2.7.1.33
   ATP + N-Pantothenoylcysteine <-> ADP + H+ + (R)-4'-Phosphopantothenoyl-L-cysteine  (cytosol)
   Genes: 1256198_._3_._peg_._1981

5. N-[(R)-4'-Phosphopantothenoyl]-L-cysteine carboxy-lyase (rxn02341_c), EC 4.1.1.36
   H+ + (R)-4'-Phosphopantothenoyl-L-cysteine -> CO2 + Phosphopantetheine  (cytosol)
   Genes: 1256198_._3_._peg_._2054 and 1256198_._3_._peg_._2054

6. ATP:pantetheine-4'-phosphate adenylyltransferase (rxn02175_c), EC 2.7.7.3
   ATP + Phosphopantetheine <-> PPi + Dephospho-CoA  (cytosol)
   Genes: 1256198_._3_._peg_._1837

7. ATP:dephospho-CoA 3'-phosphotransferase (rxn00100_c), EC 2.7.1.24
   ATP + Dephospho-CoA -> ADP + CoA + H+  (cytosol)
   Genes: 1256198_._3_._peg_._2620

8. ATP:pantothenate 4'-phosphotransferase (rxn02128_c), EC 2.7.1.33, 2.7.1.34
   ATP + Pantetheine <-> ADP + H+ + Phosphopantetheine  (cytosol)
   Genes: 1256198_._3_._peg_._1981

9. (R)-4'-Phosphopantothenate:L-cysteine ligase (rxn12512_c), EC 6.3.2.5, 6.3.2.51
   ATP + L-Cysteine + 4-phosphopantothenate -> PPi + AMP + 2 H+ + (R)-4'-Phosphopantothenoyl-L-cysteine  (cytosol)
   Genes: 1256198_._3_._peg_._2054

10. (R)-Pantoate:NADP+ 2-oxidoreductase (rxn01790_c), EC 1.1.1.169
   NADP + Pantoate <-> NADPH + H+ + 2-Dehydropantoate  (cytosol)
   Genes: 1256198_._3_._peg_._2118 or 1256198_._3_._peg_._2118

11. 5,10-Methylenetetrahydrofolate:3-methyl-2-oxobutanoate hydroxymethyltransferase (rxn00912_c), EC 2.1.2.11
   H2O + 3-Methyl-2-oxobutanoate + 5-10-Methylenetetrahydrofolate <-> Tetrahydrofolate + 2-Dehydropantoate  (cytosol)
   Genes: 1256198_._3_._peg_._916

Genes: 1256198_._3_._peg_._2054, 1256198_._3_._peg_._2620, 1256198_._3_._peg_._1837, 1256198_._3_._peg_._1371, 1256198_._3_._peg_._1454, 1256198_._3_._peg_._1981, 1256198_._3_._peg_._2118, 1256198_._3_._peg_._916